Marino_base (Unsaif/metabolic_modelling_advancements): Fatty acid activation
Organism: an organism or community that the file does not name
3 reactions and 5 genes.
The model file names no subsystems; reactions are grouped by the subsystem or pathway that their identifiers have in BiGG, VMH, KEGG or MetaCyc, so a group may be only a fragment of its pathway.

- ATP + CoA + Hexadecanoate (n-C16:0) => AMP + Palmitoyl-CoA (n-C16:0CoA) + Diphosphate in the cytosol. Fatty acid  CoA ligase  hexadecanoate (EC 6.2.1.3), encoded by WP_014575674.1 or WP_014577914.1 or WP_014579045.1 or WP_041645179.1 or WP_081449819.1.
- ATP + CoA + Hexadecenoate (n-C16:1) => AMP + Hexadecenoyl-CoA (n-C16:1CoA) + Diphosphate in the cytosol. Fatty acid  CoA ligase  hexadecenoate, encoded by WP_014575674.1 or WP_014579045.1 or WP_081449819.1.
- ATP + CoA + Octadecenoate (n-C18:1) => AMP + Octadecenoyl-CoA (n-C18:1CoA) + Diphosphate in the cytosol. Fatty acid  CoA ligase  octadecenoate, encoded by WP_014575674.1 or WP_014579045.1 or WP_081449819.1.